AGORA2 Streptococcus agalactiae GB00226: Flavonoid, isoflavonoid, and polyphenol metabolism
Organism: Streptococcus agalactiae GB00226
16 reactions and 12 genes.

1. S-Adenosyl-L-methionine:zymosterol C-methyltransferase
   S-Adenosyl-L-methionine + zymosterol <=> S-Adenosyl-L-homocysteine + Fecosterol + H+  (cytosol)
   Genes: QOR44_RS06450 [WP_000158595.1] or SAG0318_RS119080

2. S-Adenosyl-L-methionine: Cycloartenol Methyltransferase
   S-Adenosyl-L-methionine + Cycloartenol <=> 24-Methylenecycloartanol + S-Adenosyl-L-homocysteine + H+  (cytosol)
   Genes: SAG0318_RS119080 or QOR44_RS06450 [WP_000158595.1]

3. S-Adenosyl-L-methionine:5,7,4-trihydroxyflavone 4-O-methyltransferase
   S-Adenosyl-L-methionine + Apigenin <=> Acacetin + S-Adenosyl-L-homocysteine + H+  (cytosol)
   Genes: WP_000244923.1 or SAG0318_RS114575

4. hydroxycinnamoyl-CoA:anthocyanidin 3,5-diglucoside 5-O-glucoside-6-O-hydroxycinnamoyltransferase
   Caffeoyl-CoA + Pelargonidin 3,5-di-beta-D-glucoside <=> CoA + H+ + Pelargonidin 3-glucoside 5-caffeoylglucoside  (cytosol)
   Genes: SAG0318_RS112465

5. hydroxycinnamoyl-CoA:anthocyanidin 3,5-diglucoside 5-O-glucoside-6-O-hydroxycinnamoyltransferase
   Caffeoyl-CoA + Delphinidin 3,5-diglucoside <=> CoA + Delphinidin 3-glucoside 5-caffoyl-glucoside + H+  (cytosol)
   Genes: SAG0318_RS112465

6. hydroxycinnamoyl-CoA:anthocyanidin 3,5-diglucoside 5-O-glucoside-6-O-hydroxycinnamoyltransferase
   4-coumaroyl-CoA(4-) + Pelargonidin 3,5-di-beta-D-glucoside <=> Pelargonidin 3-O-beta-D-glucoside 5-O-(6-coumaroyl-beta-D-glucoside) + CoA  (cytosol)
   Genes: SAG0318_RS112465

7. hydroxycinnamoyl-CoA:anthocyanidin 3,5-diglucoside 5-O-glucoside-6-O-hydroxycinnamoyltransferase
   4-coumaroyl-CoA(4-) + Delphinidin 3,5-diglucoside <=> Delphinidin 3-O-beta-D-glucoside 5-O-(6-coumaroyl-beta-D-glucoside) + CoA  (cytosol)
   Genes: SAG0318_RS112465

8. hydroxycinnamoyl-CoA:anthocyanidin 3,5-diglucoside 5-O-glucoside-6-O-hydroxycinnamoyltransferase
   Caffeoyl-CoA + Cyanin <=> Cyanidin 3-glucoside 5-caffeoylglucoside + CoA + H+  (cytosol)
   Genes: SAG0318_RS112465

9. hydroxycinnamoyl-CoA:anthocyanidin 3,5-diglucoside 5-O-glucoside-6-O-hydroxycinnamoyltransferase
   4-coumaroyl-CoA(4-) + Cyanin <=> Cyanidin 3-O-beta-D-glucoside 5-O-(6-coumaroyl-beta-D-glucoside) + CoA  (cytosol)
   Genes: SAG0318_RS112465

10. (R)-mandelate:NAD+ 2-oxidoreductase
   NAD+ + (R)-Mandelate <=> Benzoylformate + H+ + NADH  (cytosol)
   Genes: WP_000542446.1 or SAG0318_RS117145

11. (R)-(+)-Citronellal:NAD+ Oxidoreductase
   H2O + NAD+ + (R)-(+)-Citronellal <=> Citronellate + 2 H+ + NADH  (cytosol)
   Genes: WP_000542446.1 or SAG0318_RS117145

12. (S)-(-)-Citronellal:NAD+ Oxidoreductase
   H2O + NAD+ + (S)-3,7-Dimethyloct-6-enal <=> Citronellate + 2 H+ + NADH  (cytosol)
   Genes: WP_000542446.1 or SAG0318_RS117145

13. thiomorpholine-3-carboxylate:NADP+ 5,6-oxidoreductase
   NADP+ + Thiomorpholine 3-carboxylate <=> 3,4-Dehydrothiomorpholine-3-carboxylate + H+ + NADPH  (cytosol)
   Genes: WP_000673645.1 or QOR44_RS05405 [WP_000766628.1]

14. thiomorpholine-3-carboxylate:NAD+ 5,6-oxidoreductase
   NAD+ + Thiomorpholine 3-carboxylate <=> 3,4-Dehydrothiomorpholine-3-carboxylate + H+ + NADH  (cytosol)
   Genes: WP_000673645.1 or QOR44_RS05405 [WP_000766628.1]

15. violaxanthin-neoxanthin isomerase (epoxide-opening)
   Violaxanthin <=> Neoxanthin  (cytosol)
   Genes: SAG0318_RS116420 or WP_000675284.1 or WP_000049272.1

16. violaxanthin-neoxanthin isomerase (epoxide-opening)
   9-cis-Neoxanthin <=> 9-cis-Violaxanthin  (cytosol)
   Genes: WP_000675284.1 or WP_000049272.1 or SAG0318_RS116420